A KEGG organism pathway
Organism: Roseovarius indicus (Prokaryotes > Bacteria > Alphaproteobacteria > Roseovarius) (part 2 of 2)
Projected from a reference pathway through KEGG orthologs, so not all of it need apply to this organism.

Reaction sequence 13 (genes listed for only part of it):
Step 5: Enoylglutaryl-[acp] methyl ester => Glutaryl-[acp] methyl ester. Enoylglutaryl-[acp] methyl ester + NADPH + H+ <=> Glutaryl-[acp] methyl ester + NADP+ (R10118, EC 1.3.1.10). Catalysed by enoyl-[acyl-carrier protein] reductase I: fabI_1 (RIdsm_01680), fabI_2 (RIdsm_02478).
Step 6: Glutaryl-[acp] methyl ester => 3-Ketopimeloyl-[acp] methyl ester. Glutaryl-[acp] methyl ester + Malonyl-[acyl-carrier protein] <=> 3-Ketopimeloyl-[acp] methyl ester + CO2 + Acyl-carrier protein (R10119, EC 2.3.1.179, 2.3.1.41). Catalysed by 3-oxoacyl-[acyl-carrier-protein] synthase I: fabB; 3-oxoacyl-[acyl-carrier-protein] synthase II: fabF_1.
Step 7: 3-Ketopimeloyl-[acp] methyl ester => 3-Hydroxypimeloyl-[acp] methyl ester. 3-Ketopimeloyl-[acp] methyl ester + NADPH + H+ <=> 3-Hydroxypimeloyl-[acp] methyl ester + NADP+ (R10120, EC 1.1.1.100). Catalysed by 3-oxoacyl-[acyl-carrier protein] reductase: tsaC1_1, fabG1, fabG_5, fabG_7, fabG_8, fabG_9, ywfH_2, fabG_16, fabG_18, fabG_19, fabG_20.
Step 8: 3-Hydroxypimeloyl-[acp] methyl ester => Enoylpimeloyl-[acp] methyl ester. 3-Hydroxypimeloyl-[acp] methyl ester <=> Enoylpimeloyl-[acp] methyl ester + H2O (R10121, EC 4.2.1.59). Catalysed by 3-hydroxyacyl-[acyl-carrier-protein] dehydratase: fabZ.
Step 9: Enoylpimeloyl-[acp] methyl ester => Pimeloyl-[acyl-carrier protein] methyl ester. Enoylpimeloyl-[acp] methyl ester + NADPH + H+ <=> Pimeloyl-[acyl-carrier protein] methyl ester + NADP+ (R10122, EC 1.3.1.10). Catalysed by enoyl-[acyl-carrier protein] reductase I: fabI_1, fabI_2.
Step 10: Pimeloyl-[acyl-carrier protein] methyl ester => Pimeloyl-[acyl-carrier protein]. Reaction R09725. No gene is listed for this step.

Reaction sequence 14:
Step 1: L-Glutamine => Carbamoyl phosphate. 2 ATP + L-Glutamine + HCO3- + H2O <=> 2 ADP + Orthophosphate + L-Glutamate + Carbamoyl phosphate (R00575, EC 6.3.5.5). Catalysed by carbamoyl-phosphate synthase large subunit: carB (RIdsm_03853); carbamoyl-phosphate synthase small subunit: carA (RIdsm_01710).
Step 2: Carbamoyl phosphate => N-Carbamoyl-L-aspartate. Carbamoyl phosphate + L-Aspartate <=> Orthophosphate + N-Carbamoyl-L-aspartate (R01397, EC 2.1.3.2). Catalysed by aspartate carbamoyltransferase catalytic subunit: pyrB (RIdsm_00477).
Step 3: N-Carbamoyl-L-aspartate => (S)-Dihydroorotate. (S)-Dihydroorotate + H2O <=> N-Carbamoyl-L-aspartate (R01993, EC 3.5.2.3). Catalysed by dihydroorotase: pyrC_1 (RIdsm_00481), pyrC_2 (RIdsm_02413).
Step 4: (S)-Dihydroorotate => Orotate. (S)-Dihydroorotate + Quinone <=> Orotate + Hydroquinone (R01868, EC 1.3.5.2). Catalysed by dihydroorotate dehydrogenase: pyrD (RIdsm_00280).
Step 5: Orotate + 5-Phospho-alpha-D-ribose 1-diphosphate => Orotidine 5'-phosphate. Orotidine 5'-phosphate + Diphosphate <=> Orotate + 5-Phospho-alpha-D-ribose 1-diphosphate (R01870, EC 2.4.2.10). Catalysed by orotate phosphoribosyltransferase: pyrE (RIdsm_02410).
Step 6: Orotidine 5'-phosphate => UMP. Orotidine 5'-phosphate <=> UMP + CO2 (R00965, EC 4.1.1.23). Catalysed by orotidine-5'-phosphate decarboxylase: pyrF (RIdsm_04517).

Reaction sequence 15 (genes listed for only part of it):
Step 1: L-Tryptophan => L-Formylkynurenine. L-Tryptophan + Oxygen <=> L-Formylkynurenine (R00678, EC 1.13.11.11). Catalysed by tryptophan 2,3-dioxygenase: kynA (RIdsm_02001).
Step 2: L-Formylkynurenine => L-Kynurenine. L-Formylkynurenine + H2O <=> Formate + L-Kynurenine (R01959, EC 3.5.1.9). Catalysed by arylformamidase: nlhH_1 (RIdsm_01114), nlhH_2 (RIdsm_01128), RIdsm_02002.
Step 3: L-Kynurenine => 3-Hydroxy-L-kynurenine. Reaction R01960. No gene is listed for this step.
Step 4: 3-Hydroxy-L-kynurenine => 3-Hydroxyanthranilate. 3-Hydroxy-L-kynurenine + H2O <=> 3-Hydroxyanthranilate + L-Alanine (R02668, EC 3.7.1.3). Catalysed by kynureninase: kynU (RIdsm_02000).
Step 5: 3-Hydroxyanthranilate => 2-Amino-3-carboxymuconate semialdehyde. 3-Hydroxyanthranilate + Oxygen <=> 2-Amino-3-carboxymuconate semialdehyde (R02665, EC 1.13.11.6). Catalysed by 3-hydroxyanthranilate 3,4-dioxygenase: nbaC (RIdsm_01034).
Step 6: 2-Amino-3-carboxymuconate semialdehyde => Quinolinate. Quinolinate + H2O <=> 2-Amino-3-carboxymuconate semialdehyde (R04293). Non-enzymatic.
Step 7: Quinolinate => Nicotinate D-ribonucleotide. Reaction R03348. No gene is listed for this step.
Step 8: Nicotinate D-ribonucleotide => Deamino-NAD+. ATP + Nicotinate D-ribonucleotide <=> Diphosphate + Deamino-NAD+ (R03005, EC 2.7.7.18). Catalysed by nicotinate-nucleotide adenylyltransferase: nadD (RIdsm_03766).
Step 9: Deamino-NAD+ => NAD+. ATP + Deamino-NAD+ + Ammonia <=> AMP + Diphosphate + NAD+ (R00189, EC 6.3.1.5). Catalysed by NAD+ synthase: nadE (RIdsm_03793).

Reaction sequence 16 (genes listed for only part of it):
Step 1: Chorismate <=> 4-Hydroxybenzoate. Reaction R01302. No gene is listed for this step.
Step 2: 4-Hydroxybenzoate + all-trans-Polyprenyl diphosphate => 4-Hydroxy-3-polyprenylbenzoate. all-trans-Polyprenyl diphosphate + 4-Hydroxybenzoate <=> 4-Hydroxy-3-polyprenylbenzoate + Diphosphate (R05000, EC 2.5.1.39). Catalysed by 4-hydroxybenzoate polyprenyltransferase: ubiA (RIdsm_00490).
Step 3: 4-Hydroxy-3-polyprenylbenzoate => 2-Polyprenylphenol. Reaction R04985. No gene is listed for this step.
Step 4: 2-Polyprenylphenol => 2-Polyprenyl-6-hydroxyphenol. Reaction R08768. No gene is listed for this step.
Step 5: 2-Polyprenyl-6-hydroxyphenol => 2-Polyprenyl-6-methoxyphenol. 2-Polyprenyl-6-hydroxyphenol + S-Adenosyl-L-methionine <=> 2-Polyprenyl-6-methoxyphenol + S-Adenosyl-L-homocysteine (R08769, EC 2.1.1.222). Catalysed by 2-polyprenyl-6-hydroxyphenyl methylase / 3-demethylubiquinone-9 3-methyltransferase: ubiG_3 (RIdsm_05199).
Step 6: 2-Polyprenyl-6-methoxyphenol => 2-Methoxy-6-all-trans-polyprenyl-1,4-benzoquinol. 2-Polyprenyl-6-methoxyphenol + Oxygen <=> 2-Methoxy-6-all-trans-polyprenyl-1,4-benzoquinol + H2O (R12658, EC 1.14.13.-). Catalysed by 2-octaprenyl-6-methoxyphenol hydroxylase: ubiF (RIdsm_01715), ubiH (RIdsm_04575).
Step 7: 2-Methoxy-6-all-trans-polyprenyl-1,4-benzoquinol => 5-Methoxy-2-methyl-3-(all-trans-polyprenyl)benzene-1,4-diol. S-Adenosyl-L-methionine + 2-Methoxy-6-all-trans-polyprenyl-1,4-benzoquinol <=> S-Adenosyl-L-homocysteine + 5-Methoxy-2-methyl-3-(all-trans-polyprenyl)benzene-1,4-diol (R09737, EC 2.1.1.201). Catalysed by demethylmenaquinone methyltransferase / 2-methoxy-6-polyprenyl-1,4-benzoquinol methylase: ubiE_7 (RIdsm_05295).
Step 8: 5-Methoxy-2-methyl-3-(all-trans-polyprenyl)benzene-1,4-diol => 3-Demethylubiquinol. Reaction R12067. No gene is listed for this step.
Step 9: 3-Demethylubiquinol => Ubiquinol. S-Adenosyl-L-methionine + 3-Demethylubiquinol <=> S-Adenosyl-L-homocysteine + Ubiquinol (R12657, EC 2.1.1.64). Catalysed by 2-polyprenyl-6-hydroxyphenyl methylase / 3-demethylubiquinone-9 3-methyltransferase: ubiG_3.

Reaction sequence 17 (genes listed for only part of it):
Step 1: D-Erythrose 4-phosphate <=> 4-Phospho-D-erythronate. Reaction R01825. No gene is listed for this step.
Step 2: 4-Phospho-D-erythronate <=> 2-Oxo-3-hydroxy-4-phosphobutanoate. Reaction R04210. No gene is listed for this step.
Step 3: 2-Oxo-3-hydroxy-4-phosphobutanoate <=> O-Phospho-4-hydroxy-L-threonine. O-Phospho-4-hydroxy-L-threonine + 2-Oxoglutarate <=> 2-Oxo-3-hydroxy-4-phosphobutanoate + L-Glutamate (R05085, EC 2.6.1.52). Catalysed by phosphoserine aminotransferase: serC (RIdsm_00049).
Step 4: O-Phospho-4-hydroxy-L-threonine => 2-Amino-3-oxo-4-phosphonooxybutyrate. O-Phospho-4-hydroxy-L-threonine + NAD+ <=> 2-Amino-3-oxo-4-phosphonooxybutyrate + NADH + H+ (R05681, EC 1.1.1.262). Catalysed by 4-hydroxythreonine-4-phosphate dehydrogenase: pdxA (RIdsm_03135).
Step 5: 2-Amino-3-oxo-4-phosphonooxybutyrate => 3-Amino-2-oxopropyl phosphate. 2-Amino-3-oxo-4-phosphonooxybutyrate <=> 3-Amino-2-oxopropyl phosphate + CO2 (R07406, EC 1.1.1.262). Catalysed by 4-hydroxythreonine-4-phosphate dehydrogenase: pdxA.
Step 6: 3-Amino-2-oxopropyl phosphate => Pyridoxine phosphate. 3-Amino-2-oxopropyl phosphate + 1-Deoxy-D-xylulose 5-phosphate <=> Pyridoxine phosphate + Orthophosphate + 2 H2O (R05838, EC 2.6.99.2). Catalysed by pyridoxine 5-phosphate synthase: pdxJ (RIdsm_00527).
Step 7: Pyridoxine phosphate => Pyridoxal phosphate. Pyridoxine phosphate + Oxygen <=> Hydrogen peroxide + Pyridoxal phosphate (R00278, EC 1.4.3.5). Catalysed by pyridoxamine 5'-phosphate oxidase: pdxH (RIdsm_02479).

Reaction sequence 18 (genes listed for only part of it):
Step 1: Sulfur-carrier protein => Adenylyl-[sulfur-carrier protein]. Reaction R07459. No gene is listed for this step.
Step 2: Adenylyl-[sulfur-carrier protein] => Thiocarboxy-[sulfur-carrier protein]. Reaction R07461. No gene is listed for this step.
Step 3: New starting compound: Glycine => Iminoglycine. Glycine + Oxygen <=> Iminoglycine + Hydrogen peroxide (R07463, EC 1.4.3.19). Catalysed by glycine oxidase: thiO_1 (RIdsm_04627), thiO_2 (RIdsm_05438).
Step 4: 1-Deoxy-D-xylulose 5-phosphate + Iminoglycine + Thiocarboxy-[sulfur-carrier protein] => 2-[(2R,5Z)-2-Carboxy-4-methylthiazol-5(2H)-ylidene]ethyl phosphate. 1-Deoxy-D-xylulose 5-phosphate + Iminoglycine + Thiocarboxy-[sulfur-carrier protein] <=> 2-[(2R,5Z)-2-Carboxy-4-methylthiazol-5(2H)-ylidene]ethyl phosphate + Sulfur-carrier protein + 2 H2O (R10247, EC 2.8.1.10). Catalysed by thiazole synthase: thiG (RIdsm_05436).
Step 5: 2-[(2R,5Z)-2-Carboxy-4-methylthiazol-5(2H)-ylidene]ethyl phosphate => 2-(2-Carboxy-4-methylthiazol-5-yl)ethyl phosphate. Reaction R09977. No gene is listed for this step.
Step 6: New starting compound: Aminoimidazole ribotide => 4-Amino-2-methyl-5-(phosphooxymethyl)pyrimidine. Aminoimidazole ribotide + S-Adenosyl-L-methionine <=> 4-Amino-2-methyl-5-(phosphooxymethyl)pyrimidine + 5'-Deoxyadenosine + L-Methionine + Formate + CO (R03472, EC 4.1.99.17). Catalysed by phosphomethylpyrimidine synthase: thiC_1 (RIdsm_01492), thiC_2 (RIdsm_05439).
Step 7: 4-Amino-2-methyl-5-(phosphooxymethyl)pyrimidine => 4-Amino-5-hydroxymethyl-2-methylpyrimidine diphosphate. ATP + 4-Amino-2-methyl-5-(phosphooxymethyl)pyrimidine <=> ADP + 4-Amino-5-hydroxymethyl-2-methylpyrimidine diphosphate (R04509, EC 2.7.4.7). Catalysed by hydroxymethylpyrimidine/phosphomethylpyrimidine kinase: thiD_1 (RIdsm_01495), thiD_2 (RIdsm_05433).
Step 8: 4-Amino-5-hydroxymethyl-2-methylpyrimidine diphosphate + 2-(2-Carboxy-4-methylthiazol-5-yl)ethyl phosphate => Thiamin monophosphate. 4-Amino-5-hydroxymethyl-2-methylpyrimidine diphosphate + 2-(2-Carboxy-4-methylthiazol-5-yl)ethyl phosphate <=> Thiamin monophosphate + Diphosphate + CO2 (R10712, EC 2.5.1.3). Catalysed by thiamine-phosphate pyrophosphorylase: thiE_1 (RIdsm_01494), RIdsm_02786, thiE_2 (RIdsm_05435).
Step 9: Thiamin monophosphate => Thiamin diphosphate. Reaction R00617. No gene is listed for this step.

Reaction sequence 19 (genes listed for only part of it):
Step 1: L-Aspartate => Iminoaspartate. L-Aspartate + NAD+ <=> Iminoaspartate + NADH + H+ (R07410, EC 1.4.1.21). Catalysed by aspartate dehydrogenase: nadX (RIdsm_01037). Alternatively: L-Aspartate + NADP+ <=> Iminoaspartate + NADPH + H+ (R07407, EC 1.4.1.21). Catalysed by aspartate dehydrogenase: nadX.
Step 2: Iminoaspartate => Quinolinate. Reaction R04292. No gene is listed for this step.
Step 3: Quinolinate => Nicotinate D-ribonucleotide. Reaction R03348. No gene is listed for this step.
Step 4: Nicotinate D-ribonucleotide => Deamino-NAD+. Reaction R03005 (nadD), as in step 8 of reaction sequence 15.
Step 5: Deamino-NAD+ => NAD+. Reaction R00189 (nadE), as in step 9 of reaction sequence 15.

Reaction sequence 20 (genes listed for only part of it):
Step 1: L-Valine <=> 3-Methyl-2-oxobutanoic acid. L-Valine + 2-Oxoglutarate <=> 3-Methyl-2-oxobutanoic acid + L-Glutamate (R01214, EC 2.6.1.42). Catalysed by branched-chain amino acid aminotransferase: ilvE_1 (RIdsm_03320), ilvE_3 (RIdsm_04616), ilvE_4 (RIdsm_05110), ilvE_5 (RIdsm_05222).
Step 2: 3-Methyl-2-oxobutanoic acid => 2-Dehydropantoate. 5,10-Methylenetetrahydrofolate + 3-Methyl-2-oxobutanoic acid + H2O <=> Tetrahydrofolate + 2-Dehydropantoate (R01226, EC 2.1.2.11). Catalysed by 3-methyl-2-oxobutanoate hydroxymethyltransferase: panB (RIdsm_00727).
Step 3: 2-Dehydropantoate => (R)-Pantoate. Reaction R02472. No gene is listed for this step.
Step 4: New starting compound: L-Aspartate => beta-Alanine. Reaction R00489. No gene is listed for this step.
Step 5: (R)-Pantoate + beta-Alanine => Pantothenate. ATP + (R)-Pantoate + beta-Alanine <=> AMP + Diphosphate + Pantothenate (R02473, EC 6.3.2.1). Catalysed by pantoate--beta-alanine ligase: panC (RIdsm_00571).

Further reactions:
(1R,6R)-6-Hydroxy-2-succinylcyclohexa-2,4-diene-1-carboxylate => 2-Succinylbenzoate. 2-Succinylbenzoate + H2O <=> (1R,6R)-6-Hydroxy-2-succinylcyclohexa-2,4-diene-1-carboxylate (R04031, EC 4.2.1.113). Catalysed by o-succinylbenzoate synthase: menC (RIdsm_05635).
Demethylmenaquinol => Menaquinol. Demethylmenaquinol + S-Adenosyl-L-methionine <=> Menaquinol + S-Adenosyl-L-homocysteine (R09736, EC 2.1.1.163). Catalysed by demethylmenaquinone methyltransferase / 2-methoxy-6-polyprenyl-1,4-benzoquinol methylase: ubiE_7.
Coproporphyrin III => Fe-coproporphyrin III. Fe-coproporphyrin III + 2 H+ <=> Coproporphyrin III + Fe2+ (R11329, EC 4.99.1.9). Catalysed by protoporphyrin/coproporphyrin ferrochelatase: hemH.
Glycine => 5-Aminolevulinate. Succinyl-CoA + Glycine <=> 5-Aminolevulinate + CoA + CO2 (R00830, EC 2.3.1.37). Catalysed by 5-aminolevulinate synthase: hemA_1 (RIdsm_01767), hemA_2 (RIdsm_03187).
Sirohydrochlorin => Siroheme. Siroheme + 2 H+ <=> Fe2+ + Sirohydrochlorin (R02864, EC 4.99.1.4). Catalysed by uroporphyrin-III C-methyltransferase / precorrin-2 dehydrogenase / sirohydrochlorin ferrochelatase: cysG.
7,8-Dihydroneopterin => 6-(Hydroxymethyl)-7,8-dihydropterin. 7,8-Dihydroneopterin <=> Glycolaldehyde + 6-(Hydroxymethyl)-7,8-dihydropterin (R03504, EC 4.1.2.25). Catalysed by 7,8-dihydroneopterin aldolase/epimerase/oxygenase: RIdsm_01723.
6-(Hydroxymethyl)-7,8-dihydropterin => Dihydropteroate. 6-(Hydroxymethyl)-7,8-dihydropterin + 4-Aminobenzoate <=> Dihydropteroate + H2O (R03066, EC 2.5.1.15). Catalysed by dihydropteroate synthase: folP (RIdsm_01722).
6-Hydroxymethyl-7,8-dihydropterin diphosphate => Dihydropteroate. 6-Hydroxymethyl-7,8-dihydropterin diphosphate + 4-Aminobenzoate <=> Diphosphate + Dihydropteroate (R03067, EC 2.5.1.15). Catalysed by dihydropteroate synthase: folP.
Dihydropteroate => Dihydrofolate. ATP + Dihydropteroate + L-Glutamate <=> ADP + Orthophosphate + Dihydrofolate (R02237, EC 6.3.2.12, 6.3.2.17). Catalysed by dihydrofolate synthase / folylpolyglutamate synthase: folC (RIdsm_04784).
D-Glucose 1-phosphate => UDP-glucose. UTP + D-Glucose 1-phosphate <=> Diphosphate + UDP-glucose (R00289, EC 2.7.7.9). Catalysed by UTP--glucose-1-phosphate uridylyltransferase: gtaB_1 (RIdsm_00934), gtaB_2 (RIdsm_05172).
UDP-glucose => UDP-glucuronate. UDP-glucose + H2O + 2 NAD+ <=> UDP-glucuronate + 2 NADH + 2 H+ (R00286, EC 1.1.1.22). Catalysed by UDPglucose 6-dehydrogenase: ugd (RIdsm_04087).
L-Gulonate => L-Gulono-1,4-lactone. L-Gulono-1,4-lactone + H2O <=> L-Gulonate (R02933, EC 3.1.1.17). Catalysed by gluconolactonase: RIdsm_01104, gnl (RIdsm_01530), RIdsm_01588.
Thiamine => Thiamin diphosphate. ATP + Thiamine <=> AMP + Thiamin diphosphate (R00619, EC 2.7.6.2). Catalysed by thiamine pyrophosphokinase: RIdsm_04857.
3-Aminopropanal => beta-Alanine. 3-Aminopropanal + NAD+ + H2O <=> beta-Alanine + NADH + H+ (R00904, EC 1.2.1.3). Catalysed by aldehyde dehydrogenase (NAD+): aldA_1 (RIdsm_00390), ald_1 (RIdsm_01226), puuC_3 (RIdsm_01236), aldA_3 (RIdsm_02179), ald_3 (RIdsm_04943).
7,8-Dihydroneopterin 3'-triphosphate => 7,8-Dihydroneopterin. 7,8-Dihydroneopterin 3'-triphosphate + 3 H2O <=> 7,8-Dihydroneopterin + 3 Orthophosphate (R04620, EC 3.1.3.1). Catalysed by alkaline phosphatase D: phoD (RIdsm_05112).
Chorismate => 4-Amino-4-deoxychorismate. Chorismate + L-Glutamine <=> 4-Amino-4-deoxychorismate + L-Glutamate (R01716, EC 2.6.1.85). Catalysed by para-aminobenzoate synthetase component I: pabB (RIdsm_03852).
4-Amino-4-deoxychorismate => 4-Aminobenzoate. 4-Amino-4-deoxychorismate <=> 4-Aminobenzoate + Pyruvate (R05553, EC 4.1.3.38). Catalysed by 4-amino-4-deoxychorismate lyase: ilvE_2 (RIdsm_03851).
Phylloquinone => Phylloquinol. Phylloquinone + NADH + H+ <=> Phylloquinol + NAD+ (R03816, EC 1.6.5.2). Catalysed by NAD(P)H dehydrogenase (quinone): kefF (RIdsm_01118); NAD(P)H dehydrogenase (quinone): RIdsm_00283, wrbA (RIdsm_05472); NAD(P)H dehydrogenase (quinone): qorB (RIdsm_05752).
Heme => Heme O. Heme + H2O + trans,trans-Farnesyl diphosphate <=> Heme O + Diphosphate (R07411, EC 2.5.1.141). Catalysed by heme o synthase: ctaB (RIdsm_03984).
Heme O => Heme A. Heme O + H2O + 2 Acceptor <=> Heme A + 2 Reduced acceptor (R07412, EC 1.17.99.9). Catalysed by heme a synthase: ctaA (RIdsm_02783).
GTP => 7,8-Dihydroneopterin 3'-triphosphate. GTP + H2O <=> 7,8-Dihydroneopterin 3'-triphosphate + Formate (R00424, EC 3.5.4.16). Catalysed by GTP cyclohydrolase IB: folE2 (RIdsm_03471).
7,8-Dihydroneopterin 3'-triphosphate => 6-Pyruvoyltetrahydropterin. 7,8-Dihydroneopterin 3'-triphosphate <=> 6-Pyruvoyltetrahydropterin + Triphosphate (R04286, EC 4.2.3.12). Catalysed by 6-pyruvoyltetrahydropterin/6-carboxytetrahydropterin synthase: queD (RIdsm_03712).
4-Methyl-5-(2-phosphooxyethyl)thiazole + 4-Amino-5-hydroxymethyl-2-methylpyrimidine diphosphate => Thiamin monophosphate. 4-Amino-5-hydroxymethyl-2-methylpyrimidine diphosphate + 4-Methyl-5-(2-phosphooxyethyl)thiazole <=> Diphosphate + Thiamin monophosphate (R03223, EC 2.5.1.3). Catalysed by thiamine-phosphate pyrophosphorylase: thiE_1, RIdsm_02786, thiE_2.
Menaquinone => Menaquinol. Menaquinone + H+ + NADH <=> Menaquinol + NAD+ (R02964, EC 1.6.5.2). Catalysed by NAD(P)H dehydrogenase (quinone): kefF; NAD(P)H dehydrogenase (quinone): RIdsm_00283, wrbA; NAD(P)H dehydrogenase (quinone): qorB.
NAD+ => NADP+. ATP + NAD+ <=> ADP + NADP+ (R00104, EC 2.7.1.23). Catalysed by NAD+ kinase: ppnK (RIdsm_03950).
Tetrahydrofolate <=> THF-L-glutamate. ATP + Tetrahydrofolate + L-Glutamate <=> ADP + Orthophosphate + THF-L-glutamate (R00942, EC 6.3.2.17). Catalysed by dihydrofolate synthase / folylpolyglutamate synthase: folC.
UDP-glucuronate <=> UDP-D-galacturonate (R01385, EC 5.1.3.6). Catalysed by UDP-glucuronate 4-epimerase: RIdsm_03521.
4-Amino-5-hydroxymethyl-2-methylpyrimidine => 4-Amino-2-methyl-5-(phosphooxymethyl)pyrimidine. ATP + 4-Amino-5-hydroxymethyl-2-methylpyrimidine <=> ADP + 4-Amino-2-methyl-5-(phosphooxymethyl)pyrimidine (R03471, EC 2.7.1.49). Catalysed by hydroxymethylpyrimidine/phosphomethylpyrimidine kinase: thiD_1, thiD_2.
5-(2-Hydroxyethyl)-4-methylthiazole => 4-Methyl-5-(2-phosphooxyethyl)thiazole. ATP + 5-(2-Hydroxyethyl)-4-methylthiazole <=> ADP + 4-Methyl-5-(2-phosphooxyethyl)thiazole (R04448, EC 2.7.1.50). Catalysed by hydroxyethylthiazole kinase: thiM (RIdsm_01493).
Enzyme N6-(dihydrolipoyl)lysine <=> Enzyme N6-(lipoyl)lysine. Enzyme N6-(dihydrolipoyl)lysine + NAD+ <=> Enzyme N6-(lipoyl)lysine + NADH + H+ (R07618, EC 1.8.1.4). Catalysed by dihydrolipoyl dehydrogenase: lpdV (RIdsm_00823), lpd_1 (RIdsm_02985), lpd_2 (RIdsm_03102), lpd3 (RIdsm_04554).
Pyridoxal <=> Pyridoxal phosphate. ATP + Pyridoxal <=> ADP + Pyridoxal phosphate (R00174, EC 2.7.1.35). Catalysed by pyridoxine kinase: pdxK (RIdsm_01812).
L-Methionine => S-Adenosyl-L-methionine. Orthophosphate + Diphosphate + S-Adenosyl-L-methionine <=> ATP + L-Methionine + H2O (R00177, EC 2.5.1.6). Catalysed by S-adenosylmethionine synthetase: metK_1 (RIdsm_00797), metK_2 (RIdsm_01692).
Nicotinamide => Nicotinate. Nicotinamide + H2O <=> Nicotinate + Ammonia (R01268, EC 3.5.1.19). Catalysed by nicotinamidase/pyrazinamidase: RIdsm_00587.
Nicotinate => Nicotinate D-ribonucleotide. Nicotinate D-ribonucleotide + Diphosphate + ADP + Orthophosphate <=> Nicotinate + 5-Phospho-alpha-D-ribose 1-diphosphate + ATP + H2O + H+ (R01724, EC 6.3.4.21). Catalysed by nicotinate phosphoribosyltransferase: pncB (RIdsm_05019).
Cob(I)alamin => Cobamide coenzyme. ATP + Cob(I)alamin <=> Triphosphate + Cobamide coenzyme (R01492, EC 2.5.1.17). Catalysed by cob(I)alamin adenosyltransferase: RIdsm_00202; cob(I)alamin adenosyltransferase: cobO.
Pyridoxine <=> Pyridoxine phosphate. ATP + Pyridoxine <=> ADP + Pyridoxine phosphate (R01909, EC 2.7.1.35). Catalysed by pyridoxine kinase: pdxK.
3-(4-Hydroxyphenyl)pyruvate => Homogentisate. 3-(4-Hydroxyphenyl)pyruvate + Oxygen <=> Homogentisate + CO2 (R02521, EC 1.13.11.27). Catalysed by 4-hydroxyphenylpyruvate dioxygenase: hpd (RIdsm_01953).
L-Cysteine => [Enzyme]-S-sulfanylcysteine. [Enzyme]-cysteine + L-Cysteine <=> [Enzyme]-S-sulfanylcysteine + L-Alanine (R07460, EC 2.8.1.7). Catalysed by cysteine desulfurase: iscS (RIdsm_03001).
Reduced FMN => Dimethylbenzimidazole. Reduced FMN + Oxygen <=> Dimethylbenzimidazole + D-Erythrose 4-phosphate + H2O (R09083, EC 1.13.11.79). Catalysed by 5,6-dimethylbenzimidazole synthase: nox_2 (RIdsm_04823).
THF-polyglutamate <=> THF-polyglutamate. ATP + THF-polyglutamate(n) + L-Glutamate <=> ADP + Orthophosphate + THF-polyglutamate(n+1) (R04241, EC 6.3.2.17). Catalysed by dihydrofolate synthase / folylpolyglutamate synthase: folC.

Other genes on the map:
folK (RIdsm_00522): 2-amino-4-hydroxy-6-hydroxymethyldihydropteridine pyrophosphokinase [K00950; EC 2.7.6.3]

This pathway is Biosynthesis of cofactors - Roseovarius indicus.
KEGG pathway rid01240

Modules complete in this genome:
Adenine ribonucleotide biosynthesis, IMP => ADP,ATP (M00049)
Pyrimidine ribonucleotide biosynthesis, UMP => UDP/UTP,CDP/CTP (M00052)
C1-unit interconversion, prokaryotes (M00140)
Glutathione biosynthesis, glutamate => glutathione (M00118)
Coenzyme A biosynthesis, pantothenate => CoA (M00120)
Cobalamin biosynthesis, cobyrinate a,c-diamide => cobalamin (M00122)
Lipoic acid biosynthesis, plants and bacteria, octanoyl-ACP => dihydrolipoyl-E2/H (M00881)
Molybdenum cofactor biosynthesis, GTP => molybdenum cofactor (M00880)
